AGORA2 Vibrio parahaemolyticus 10329: Lysine metabolism
Organism: Vibrio parahaemolyticus 10329
8 reactions and 7 genes.

- L-2-Amino-6-oxopimelate → H2O + H+ + 2,3,4,5-Tetrahydrodipicolinate in the cytosol. L-2-Amino-6-oxopimelate conversion to 2,3,4,5-Tetrahydrodipicolinate (spontaneous), no gene assigned.
- H2O + Succinyl-CoA + 2,3,4,5-Tetrahydrodipicolinate → CoA + N-Succinyl-2-L-amino-6-oxoheptanedioate in the cytosol. tetrahydrodipicolinate succinylase (EC 2.3.1.117), encoded by LG43_RS01370.
- 2-Oxoglutarate + N-Succinyl-LL-2,6-diaminoheptanedioate ⇌ L-glutamate + N-Succinyl-2-L-amino-6-oxoheptanedioate in the cytosol. succinyldiaminopimelate transaminase (EC 2.6.1.17), encoded by LG43_RS10000.
- H2O + N-Succinyl-LL-2,6-diaminoheptanedioate → LL-2,6-Diaminoheptanedioate + Succinate in the cytosol. succinyl-diaminopimelate desuccinylase (EC 3.5.1.18), encoded by LG43_RS01930.
- LL-2,6-Diaminoheptanedioate ⇌ meso-2,6-Diaminoheptanedioate in the cytosol. diaminopimelate epimerase (EC 5.1.1.7), encoded by LG43_RS09280.
- meso-2,6-Diaminoheptanedioate + H+ → CO2 + L-lysine in the cytosol. diaminopimelate decarboxylase (EC 4.1.1.20), encoded by LG43_RS09275.
- L-lysine ⇌ (3S)-3,6-Diaminohexanoate in the cytosol. Lysine 2,3-aminomutase (EC 5.4.3.2), encoded by LG43_RS09710.
- H+ + L-lysine → 1,5-Diaminopentane + CO2 in the cytosol. lysine decarboxylase (EC 4.1.1.18), encoded by LG43_RS14250.

Genes: LG43_RS09275, LG43_RS09280, LG43_RS09710, LG43_RS14250, LG43_RS01930, LG43_RS10000, LG43_RS01370